A KEGG organism pathway
Organism: Rhodocaloribacter litoris (Prokaryotes > Bacteria > Rhodothermota > Rhodocaloribacter)
Genes are placed on KEGG's reference pathway by orthology. The organism may not use every step.
Only part of this genome's gene assignments is listed here. (part 2 of 2)

## Further reactions
- Pyruvate <=> Acetyl-CoA. Pyruvate + CoA + NAD+ <=> Acetyl-CoA + CO2 + NADH + H+ (R00209, EC 1.2.1.104). Catalysed by pyruvate dehydrogenase E1 component subunit alpha: pdhA (GQ464_005355); pyruvate dehydrogenase E1 component subunit beta: GQ464_005350; dihydrolipoyl dehydrogenase: lpdA (GQ464_016365); pyruvate dehydrogenase E2 component (dihydrolipoyllysine-residue acetyltransferase): GQ464_005345.
- Succinate semialdehyde <=> Succinate. Succinate semialdehyde + NAD+ + H2O <=> Succinate + NADH + H+ (R00713, EC 1.2.1.16). Catalysed by succinate-semialdehyde dehydrogenase / glutarate-semialdehyde dehydrogenase: GQ464_012080.
- Succinate semialdehyde <=> Succinate. Succinate semialdehyde + NADP+ + H2O <=> Succinate + NADPH + H+ (R00714, EC 1.2.1.16, 1.2.1.79). Catalysed by succinate-semialdehyde dehydrogenase / glutarate-semialdehyde dehydrogenase: GQ464_012080.
- (S)-3-Hydroxybutanoyl-CoA <=> Acetoacetyl-CoA. (S)-3-Hydroxybutanoyl-CoA + NADP+ <=> Acetoacetyl-CoA + NADPH + H+ (R01976, EC 1.1.1.157). Catalysed by 3-hydroxybutyryl-CoA dehydrogenase: GQ464_004685.
- L-Glutamate <=> L-Glutamine. 2 L-Glutamate + 2 Oxidized ferredoxin <=> L-Glutamine + 2-Oxoglutarate + 2 Reduced ferredoxin + 2 H+ (R00021, EC 1.4.7.1). Catalysed by glutamate synthase (ferredoxin): gltB (GQ464_012045).
- L-Glutamate <=> L-Glutamine. 2 L-Glutamate + NADP+ <=> L-Glutamine + 2-Oxoglutarate + NADPH + H+ (R00114, EC 1.4.1.13). Catalysed by glutamate synthase (NADPH) small chain: GQ464_012050.
- L-Glutamate <=> 2-Oxoglutarate. L-Glutamate + NAD+ + H2O <=> 2-Oxoglutarate + Ammonia + NADH + H+ (R00243, EC 1.4.1.3). Catalysed by glutamate dehydrogenase (NAD(P)+): GQ464_008695, GQ464_012290.
- 2-Oxoglutarate <=> Succinyl-CoA. 2-Oxoglutarate + CoA + NAD+ <=> Succinyl-CoA + CO2 + NADH + H+ (R08549, EC 1.2.1.105). Catalysed by dihydrolipoyl dehydrogenase: lpdA; 2-oxoglutarate dehydrogenase E2 component (dihydrolipoamide succinyltransferase): GQ464_004820, sucB (GQ464_012495); multifunctional 2-oxoglutarate metabolism enzyme: GQ464_010975.
- L-Glutamate <=> L-Glutamyl-tRNA(Glu). tRNA(Glu) + L-Glutamate + ATP <=> L-Glutamyl-tRNA(Glu) + Diphosphate + AMP (R05578, EC 6.1.1.17). Catalysed by glutamyl-tRNA synthetase: gltX (GQ464_018255).
- L-Glutamyl-tRNA(Glu) <=> (S)-4-Amino-5-oxopentanoate. L-Glutamyl-tRNA(Glu) + NADPH + H+ <=> (S)-4-Amino-5-oxopentanoate + tRNA(Glu) + NADP+ (R04109, EC 1.2.1.70). Catalysed by glutamyl-tRNA reductase: hemA (GQ464_001685).
- (S)-4-Amino-5-oxopentanoate <=> 5-Aminolevulinate. 5-Aminolevulinate <=> (S)-4-Amino-5-oxopentanoate (R02272, EC 5.4.3.8). Catalysed by glutamate-1-semialdehyde 2,1-aminomutase: hemL (GQ464_001725), GQ464_004115.
- 5-Aminolevulinate <=> Porphobilinogen. 2 5-Aminolevulinate <=> Porphobilinogen + 2 H2O (R00036, EC 4.2.1.24). Catalysed by porphobilinogen synthase: hemB (GQ464_001700).
- Porphobilinogen <=> Hydroxymethylbilane. 4 Porphobilinogen + H2O <=> Hydroxymethylbilane + 4 Ammonia (R00084, EC 2.5.1.61). Catalysed by hydroxymethylbilane synthase: hemC (GQ464_001690).
- Uroporphyrinogen III <=> Precorrin 2. 2 S-Adenosyl-L-methionine + Uroporphyrinogen III <=> 2 S-Adenosyl-L-homocysteine + Precorrin 2 (R03194, EC 2.1.1.107). Catalysed by uroporphyrin-III C-methyltransferase: cobA (GQ464_004610).
- Isocitrate <=> 2-Oxoglutarate. Isocitrate + NAD+ <=> 2-Oxoglutarate + CO2 + NADH + H+ (R00709, EC 1.1.1.41). Catalysed by isocitrate dehydrogenase (NAD+): GQ464_018195.
- 3-Phospho-D-glycerate <=> 3-Phosphonooxypyruvate. 3-Phospho-D-glycerate + NAD+ <=> 3-Phosphonooxypyruvate + NADH + H+ (R01513, EC 1.1.1.95). Catalysed by D-3-phosphoglycerate dehydrogenase / 2-oxoglutarate reductase: serA (GQ464_007365), GQ464_015550.
- Glycerone phosphate <=> Methylglyoxal. Glycerone phosphate <=> Methylglyoxal + Orthophosphate (R01016, EC 4.2.3.3). Catalysed by methylglyoxal synthase: GQ464_008000.
- D-Fructose 6-phosphate <=> D-Fructose 1,6-bisphosphate. Diphosphate + D-Fructose 6-phosphate <=> Orthophosphate + D-Fructose 1,6-bisphosphate (R00764, EC 2.7.1.90). Catalysed by ATP-dependent phosphofructokinase / diphosphate-dependent phosphofructokinase: GQ464_013865, GQ464_014600.
- D-Ribose 5-phosphate <=> 5-Phospho-alpha-D-ribose 1-diphosphate. ATP + D-Ribose 5-phosphate <=> AMP + 5-Phospho-alpha-D-ribose 1-diphosphate (R01049, EC 2.7.6.1). Catalysed by ribose-phosphate pyrophosphokinase: GQ464_012410.
- L-Serine <=> 5,10-Methylenetetrahydromethanopterin. L-Serine + 5,6,7,8-Tetrahydromethanopterin <=> 5,10-Methylenetetrahydromethanopterin + Glycine + H2O (R09099, EC 2.1.2.1). Catalysed by glycine hydroxymethyltransferase: GQ464_008925.
- 2-Phospho-D-glycerate <=> 3-Phospho-D-glycerate (R01518, EC 5.4.2.12). Catalysed by 2,3-bisphosphoglycerate-independent phosphoglycerate mutase: gpmI (GQ464_017755).
- alpha-D-Glucose 6-phosphate <=> beta-D-Fructose 6-phosphate (R02740, EC 5.3.1.9). Catalysed by glucose-6-phosphate isomerase: GQ464_010000.
- Homogentisate <=> 4-Maleylacetoacetate. Homogentisate + Oxygen <=> 4-Maleylacetoacetate (R02519, EC 1.13.11.5). Catalysed by homogentisate 1,2-dioxygenase: GQ464_016125.
- 3,4-Dihydroxybenzoate <=> 3-Carboxy-cis,cis-muconate. 3,4-Dihydroxybenzoate + Oxygen <=> 3-Carboxy-cis,cis-muconate (R01631, EC 1.13.11.3). Catalysed by protocatechuate 3,4-dioxygenase, alpha subunit: pcaG (GQ464_000125); protocatechuate 3,4-dioxygenase, beta subunit: pcaH (GQ464_000120).
- 4-Hydroxybenzoate <=> 3,4-Dihydroxybenzoate. 4-Hydroxybenzoate + Oxygen + NADPH + H+ <=> 3,4-Dihydroxybenzoate + NADP+ + H2O (R01298, EC 1.14.13.2). Catalysed by p-hydroxybenzoate 3-monooxygenase: pobA (GQ464_000100).
- 2,3-Dihydroxytoluene <=> 2-Hydroxy-6-keto-2,4-heptadienoate. 2,3-Dihydroxytoluene + Oxygen <=> 2-Hydroxy-6-keto-2,4-heptadienoate (R04089, EC 1.13.11.2). Catalysed by catechol 2,3-dioxygenase: GQ464_016345.
- 2-Dehydro-3-deoxy-D-gluconate <=> (4S)-4,6-Dihydroxy-2,5-dioxohexanoate. 2-Dehydro-3-deoxy-D-gluconate + NAD+ <=> (4S)-4,6-Dihydroxy-2,5-dioxohexanoate + NADH + H+ (R01542, EC 1.1.1.127). Catalysed by 2-dehydro-3-deoxy-D-gluconate 5-dehydrogenase: kduD (GQ464_013590).
- L-Aspartate 4-semialdehyde <=> (2S,4S)-4-Hydroxy-2,3,4,5-tetrahydrodipicolinate. L-Aspartate 4-semialdehyde + Pyruvate <=> (2S,4S)-4-Hydroxy-2,3,4,5-tetrahydrodipicolinate + H2O (R10147, EC 4.3.3.7). Catalysed by 4-hydroxy-tetrahydrodipicolinate synthase: dapA (GQ464_004635).
- 3-Hydroxypimeloyl-CoA <=> 3-Oxopimeloyl-CoA. 3-Hydroxypimeloyl-CoA + NAD+ <=> 3-Oxopimeloyl-CoA + NADH + H+ (R05305, EC 1.1.1.35). Catalysed by 3-hydroxyacyl-CoA dehydrogenase: GQ464_014265.
- 3-Oxopimeloyl-CoA <=> Glutaryl-CoA. 3-Oxopimeloyl-CoA + CoA <=> Glutaryl-CoA + Acetyl-CoA (R05586, EC 2.3.1.16). Catalysed by acetyl-CoA acyltransferase: GQ464_014270.
- Ammonia <=> L-Glutamine. ATP + L-Glutamate + Ammonia <=> ADP + Orthophosphate + L-Glutamine (R00253, EC 6.3.1.2). Catalysed by glutamine synthetase: GQ464_001320.
- Acrylic acid <=> Acrylamide. Acrylic acid + Ammonia <=> Acrylamide + H2O (R05551, EC 3.5.1.4). Catalysed by amidase: GQ464_017160.
- 3'-Phosphoadenylyl sulfate <=> Adenylyl sulfate. 3'-Phosphoadenylyl sulfate + H2O <=> Adenylyl sulfate + Orthophosphate (R00508, EC 3.1.3.7). Catalysed by 3'(2'), 5'-bisphosphate nucleotidase: GQ464_000475; bifunctional oligoribonuclease and PAP phosphatase NrnA: GQ464_001570.
- O-Succinyl-L-homoserine + Hydrogen sulfide <=> L-Homocysteine + Succinate (R01288, EC 2.5.1.48). Catalysed by cystathionine gamma-synthase: GQ464_005845, GQ464_012560.
- Hydrogen sulfide <=> Polysulfide. n Hydrogen sulfide + n Quinone <=> Polysulfide + n Hydroquinone (R10152, EC 1.8.5.4). Catalysed by sulfide:quinone oxidoreductase: GQ464_004745.
- Thiosulfate <=> Sulfite. Thiosulfate + Cyanide ion <=> Sulfite + Thiocyanate (R01931, EC 2.8.1.1). Catalysed by thiosulfate/3-mercaptopyruvate sulfurtransferase: GQ464_003210, GQ464_011340; thiosulfate sulfurtransferase: GQ464_009865.
- UDP-glucose <=> UDP-glucuronate. UDP-glucose + H2O + 2 NAD+ <=> UDP-glucuronate + 2 NADH + 2 H+ (R00286, EC 1.1.1.22). Catalysed by UDPglucose 6-dehydrogenase: GQ464_012925.
- Ethanol <=> Acetaldehyde. Ethanol + NAD+ <=> Acetaldehyde + NADH + H+ (R00754, EC 1.1.1.1). Catalysed by alcohol dehydrogenase, propanol-preferring: GQ464_014320.
- D-Fructose 1-phosphate <=> Glycerone phosphate. D-Fructose 1-phosphate <=> Glycerone phosphate + D-Glyceraldehyde (R02568, EC 4.1.2.13). Catalysed by fructose-bisphosphate aldolase, class I: GQ464_000920.
- alpha-D-Glucose <=> beta-D-Glucose (R01602, EC 5.1.3.3). Catalysed by aldose 1-epimerase: GQ464_000340.
- D-Glucono-1,5-lactone <=> D-Gluconic acid. D-Glucono-1,5-lactone + H2O <=> D-Gluconic acid (R01519, EC 3.1.1.17). Catalysed by gluconolactonase: GQ464_004580.
- beta-D-Glucose <=> beta-D-Glucose 6-phosphate. ATP + beta-D-Glucose <=> ADP + beta-D-Glucose 6-phosphate (R01600, EC 2.7.1.2). Catalysed by glucokinase: GQ464_001645, GQ464_005025, GQ464_018600.
- beta-D-Glucose <=> beta-D-Glucose 6-phosphate. Polyphosphate + beta-D-Glucose <=> Polyphosphate + beta-D-Glucose 6-phosphate (R02187, EC 2.7.1.63). Catalysed by polyphosphate glucokinase: GQ464_016690.
- alpha-D-Glucose <=> alpha-D-Glucose 6-phosphate. ATP + alpha-D-Glucose <=> ADP + alpha-D-Glucose 6-phosphate (R01786, EC 2.7.1.2). Catalysed by glucokinase: GQ464_001645, GQ464_005025, GQ464_018600.
- alpha-D-Glucose <=> alpha-D-Glucose 6-phosphate. Polyphosphate + alpha-D-Glucose <=> Polyphosphate + alpha-D-Glucose 6-phosphate (R02189, EC 2.7.1.63). Catalysed by polyphosphate glucokinase: GQ464_016690.
- D-Glucose 1-phosphate <=> alpha-D-Glucose 6-phosphate (R00959, EC 5.4.2.2). Catalysed by phosphoglucomutase: GQ464_013795.
- Butanal <=> Butanoyl-CoA. Butanal + CoA + NAD+ <=> Butanoyl-CoA + NADH + H+ (R01172, EC 1.2.1.10). Catalysed by acetaldehyde dehydrogenase (acetylating): GQ464_005740.
- Benzoyl phosphate <=> Benzoate. Benzoyl phosphate + H2O <=> Benzoate + Orthophosphate (R01421, EC 3.6.1.7). Catalysed by acylphosphatase: GQ464_005730.
- D-Glucuronate <=> D-Fructuronate (R01482, EC 5.3.1.12). Catalysed by glucuronate isomerase: uxaC.
- Pyridoxamine <=> Pyridoxal. Pyridoxamine + H2O + Oxygen <=> Pyridoxal + Ammonia + Hydrogen peroxide (R01710, EC 1.4.3.5). Catalysed by pyridoxamine 5'-phosphate oxidase: pdxH (GQ464_010585).
- Pyridoxine <=> Pyridoxal. Pyridoxine + Oxygen <=> Pyridoxal + Hydrogen peroxide (R01711, EC 1.4.3.5). Catalysed by pyridoxamine 5'-phosphate oxidase: pdxH.
- L-Homoserine <=> O-Phospho-L-homoserine. ATP + L-Homoserine <=> ADP + O-Phospho-L-homoserine (R01771, EC 2.7.1.39). Catalysed by homoserine kinase: GQ464_018400.
- O-Phospho-L-homoserine <=> L-Threonine. O-Phospho-L-homoserine + H2O <=> L-Threonine + Orthophosphate (R01466, EC 4.2.3.1). Catalysed by threonine synthase: GQ464_008700, thrC (GQ464_018405).
- L-Threonine <=> Glycine. L-Threonine <=> Glycine + Acetaldehyde (R00751, EC 4.1.2.48). Catalysed by threonine aldolase: GQ464_014550.
- L-Homoserine <=> L-Aspartate 4-semialdehyde. L-Homoserine + NAD+ <=> L-Aspartate 4-semialdehyde + NADH + H+ (R01773, EC 1.1.1.3). Catalysed by bifunctional aspartokinase / homoserine dehydrogenase 1: thrA.
- L-Homoserine <=> L-Aspartate 4-semialdehyde. L-Homoserine + NADP+ <=> L-Aspartate 4-semialdehyde + NADPH + H+ (R01775, EC 1.1.1.3). Catalysed by bifunctional aspartokinase / homoserine dehydrogenase 1: thrA.
- L-Homoserine <=> O-Succinyl-L-homoserine. Succinyl-CoA + L-Homoserine <=> CoA + O-Succinyl-L-homoserine (R01777, EC 2.3.1.46). Catalysed by homoserine O-succinyltransferase/O-acetyltransferase: GQ464_016015.
- Pectin <=> Pectate. Pectin + n H2O <=> n Methanol + Pectate (R02362, EC 3.1.1.11). Catalysed by pectinesterase: GQ464_013650.
- L-Rhamnose <=> L-Rhamnulose (R02437, EC 5.3.1.14). Catalysed by L-rhamnose isomerase / sugar isomerase: GQ464_000055.
- L-Rhamnulose <=> L-Rhamnulose 1-phosphate. ATP + L-Rhamnulose <=> ADP + L-Rhamnulose 1-phosphate (R03014, EC 2.7.1.5). Catalysed by rhamnulokinase: GQ464_000060.
- (S)-Lactate <=> Pyruvate. (S)-Lactate + NAD+ <=> Pyruvate + NADH + H+ (R00703, EC 1.1.1.27). Catalysed by L-lactate dehydrogenase: GQ464_008200.
- epsilon-Caprolactone <=> 6-Hydroxyhexanoic acid. epsilon-Caprolactone + H2O <=> 6-Hydroxyhexanoic acid (R03751, EC 3.1.1.17). Catalysed by gluconolactonase: GQ464_004580.
- LL-2,6-Diaminoheptanedioate <=> meso-2,6-Diaminoheptanedioate (R02735, EC 5.1.1.7). Catalysed by diaminopimelate epimerase: dapF (GQ464_003760).
- meso-2,6-Diaminoheptanedioate <=> L-Lysine. meso-2,6-Diaminoheptanedioate <=> L-Lysine + CO2 (R00451, EC 4.1.1.20). Catalysed by diaminopimelate decarboxylase: lysA (GQ464_003375); bifunctional diaminopimelate decarboxylase / aspartate kinase: GQ464_011435.
- D-Fructose <=> D-Fructose 1-phosphate. Protein N(pi)-phospho-L-histidine + D-Fructose <=> Protein histidine + D-Fructose 1-phosphate (R03232, EC 2.7.1.202). Catalysed by fructose PTS system EIIA component: GQ464_003895.
- 2-Carboxy-2,5-dihydro-5-oxofuran-2-acetate <=> 3-Carboxy-cis,cis-muconate (R03307, EC 5.5.1.2). Catalysed by 3-carboxy-cis,cis-muconate cycloisomerase: pcaB (GQ464_000130).
- 2-Carboxy-2,5-dihydro-5-oxofuran-2-acetate <=> 2-Oxo-2,3-dihydrofuran-5-acetate. 2-Carboxy-2,5-dihydro-5-oxofuran-2-acetate <=> 2-Oxo-2,3-dihydrofuran-5-acetate + CO2 (R03470, EC 4.1.1.44). Catalysed by 4-carboxymuconolactone decarboxylase: pcaC (GQ464_000115).
- D-Allose 6-phosphate <=> D-Allulose 6-phosphate (R09030, EC 5.3.1.6). Catalysed by ribose 5-phosphate isomerase B: rpiB.
- 3-Hydroxy-3-(4-methylpent-3-en-1-yl)glutaryl-CoA <=> 7-Methyl-3-oxo-6-octenoyl-CoA. 3-Hydroxy-3-(4-methylpent-3-en-1-yl)glutaryl-CoA <=> 7-Methyl-3-oxo-6-octenoyl-CoA + Acetate (R08090, EC 4.1.3.4). Catalysed by hydroxymethylglutaryl-CoA lyase: GQ464_008125.
- 7-Methyl-3-oxo-6-octenoyl-CoA <=> 5-Methylhex-4-enoyl-CoA + Acetyl-CoA. 7-Methyl-3-oxo-6-octenoyl-CoA + CoA <=> 5-Methylhex-4-enoyl-CoA + Acetyl-CoA (R08091, EC 2.3.1.16). Catalysed by acetyl-CoA acyltransferase: GQ464_014270.
- 5-Methyl-3-oxo-4-hexenoyl-CoA <=> 3-Methylcrotonyl-CoA. 5-Methyl-3-oxo-4-hexenoyl-CoA + CoA <=> 3-Methylcrotonyl-CoA + Acetyl-CoA (R08095, EC 2.3.1.16). Catalysed by acetyl-CoA acyltransferase: GQ464_014270.
- O-Phospho-L-serine <=> 3-Phosphonooxypyruvate. O-Phospho-L-serine + 2-Oxoglutarate <=> 3-Phosphonooxypyruvate + L-Glutamate (R04173, EC 2.6.1.52). Catalysed by phosphoserine aminotransferase: serC (GQ464_015555).
- 2,3,4,5-Tetrahydrodipicolinate <=> (2S,4S)-4-Hydroxy-2,3,4,5-tetrahydrodipicolinate. 2,3,4,5-Tetrahydrodipicolinate + NAD+ + H2O <=> (2S,4S)-4-Hydroxy-2,3,4,5-tetrahydrodipicolinate + NADH + H+ (R04198, EC 1.17.1.8). Catalysed by 4-hydroxy-tetrahydrodipicolinate reductase: dapB (GQ464_004640).
- 2,3,4,5-Tetrahydrodipicolinate <=> (2S,4S)-4-Hydroxy-2,3,4,5-tetrahydrodipicolinate. 2,3,4,5-Tetrahydrodipicolinate + NADP+ + H2O <=> (2S,4S)-4-Hydroxy-2,3,4,5-tetrahydrodipicolinate + NADPH + H+ (R04199, EC 1.17.1.8). Catalysed by 4-hydroxy-tetrahydrodipicolinate reductase: dapB.
- 2,3,4,5-Tetrahydrodipicolinate <=> N-Succinyl-2-L-amino-6-oxoheptanedioate. Succinyl-CoA + 2,3,4,5-Tetrahydrodipicolinate + H2O <=> CoA + N-Succinyl-2-L-amino-6-oxoheptanedioate (R04365, EC 2.3.1.117). Catalysed by 2,3,4,5-tetrahydropyridine-2,6-dicarboxylate N-succinyltransferase: GQ464_004630.
- N-Succinyl-LL-2,6-diaminoheptanedioate <=> N-Succinyl-2-L-amino-6-oxoheptanedioate. N-Succinyl-LL-2,6-diaminoheptanedioate + 2-Oxoglutarate <=> N-Succinyl-2-L-amino-6-oxoheptanedioate + L-Glutamate (R04475, EC 2.6.1.17). Catalysed by acetylornithine/N-succinyldiaminopimelate aminotransferase: GQ464_013165.
- 3-Sulfocatechol <=> 2-Hydroxymuconate. 3-Sulfocatechol + Oxygen + H2O <=> 2-Hydroxymuconate + Sulfite (R07795, EC 1.13.11.2). Catalysed by catechol 2,3-dioxygenase: GQ464_016345.
- Chloroacetaldehyde <=> Chloroacetic acid. Chloroacetaldehyde + NAD+ + H2O <=> Chloroacetic acid + NADH + H+ (R05286, EC 1.2.1.3). Catalysed by aldehyde dehydrogenase (NAD+): GQ464_013010.
- trans-3-Chloro-2-propene-1-ol <=> trans-3-Chloroallyl aldehyde. trans-3-Chloro-2-propene-1-ol + NAD+ <=> trans-3-Chloroallyl aldehyde + NADH + H+ (R05233, EC 1.1.1.1). Catalysed by alcohol dehydrogenase, propanol-preferring: GQ464_014320.
- trans-3-Chloroallyl aldehyde <=> trans-3-Chloroacrylic acid. trans-3-Chloroallyl aldehyde + H2O <=> trans-3-Chloroacrylic acid + 2 H+ (R05237, EC 1.2.1.3). Catalysed by aldehyde dehydrogenase (NAD+): GQ464_013010.
- cis-3-Chloro-2-propene-1-ol <=> cis-3-Chloroallyl aldehyde. cis-3-Chloro-2-propene-1-ol + NAD+ <=> cis-3-Chloroallyl aldehyde + NADH + H+ (R05234, EC 1.1.1.1). Catalysed by alcohol dehydrogenase, propanol-preferring: GQ464_014320.
- cis-3-Chloroallyl aldehyde <=> cis-3-Chloroacrylic acid. cis-3-Chloroallyl aldehyde + H2O <=> cis-3-Chloroacrylic acid + 2 H+ (R05238, EC 1.2.1.3). Catalysed by aldehyde dehydrogenase (NAD+): GQ464_013010.
- 3-Vinylcatechol <=> 2-Hydroxy-6-oxoocta-2,4,7-trienoate. 3-Vinylcatechol + Oxygen <=> 2-Hydroxy-6-oxoocta-2,4,7-trienoate (R05404, EC 1.13.11.2). Catalysed by catechol 2,3-dioxygenase: GQ464_016345.
- Benzoylacetyl-CoA <=> Benzoyl-CoA. Benzoylacetyl-CoA + CoA <=> Benzoyl-CoA + Acetyl-CoA (R05506, EC 2.3.1.16). Catalysed by acetyl-CoA acyltransferase: GQ464_014270.
- 4-Chlorocatechol <=> 5-Chloro-2-hydroxymuconic semialdehyde. 4-Chlorocatechol + Oxygen <=> 5-Chloro-2-hydroxymuconic semialdehyde (R05406, EC 1.13.11.2). Catalysed by catechol 2,3-dioxygenase: GQ464_016345.
- D-Mannonate <=> 2-Dehydro-3-deoxy-D-gluconate. D-Mannonate <=> 2-Dehydro-3-deoxy-D-gluconate + H2O (R05606, EC 4.2.1.8). Catalysed by mannonate dehydratase: uxuA (GQ464_000210).
- Ferulate <=> Feruloyl-CoA. Ferulate + CoA + ATP <=> Feruloyl-CoA + Products of ATP breakdown (R05744, EC 6.2.1.34). Catalysed by trans-feruloyl-CoA synthase: GQ464_004705.
- 1-Hydroxymethylnaphthalene <=> 1-Naphthaldehyde. 1-Hydroxymethylnaphthalene + NAD+ <=> 1-Naphthaldehyde + NADH + H+ (R06917, EC 1.1.1.1). Catalysed by alcohol dehydrogenase, propanol-preferring: GQ464_014320.
- (2-Naphthyl)methanol <=> 2-Naphthaldehyde. (2-Naphthyl)methanol + NAD+ <=> 2-Naphthaldehyde + NADH + H+ (R06927, EC 1.1.1.1). Catalysed by alcohol dehydrogenase, propanol-preferring: GQ464_014320.
- 2-Phenylacetamide <=> Phenylacetic acid. 2-Phenylacetamide + H2O <=> Phenylacetic acid + Ammonia (R02540, EC 3.5.1.4). Catalysed by amidase: GQ464_017160.
- Phenylacetonitrile <=> Phenylacetic acid. Phenylacetonitrile + 2 H2O <=> Phenylacetic acid + Ammonia (R07855, EC 3.5.5.1). Catalysed by nitrilase: GQ464_016925.
- Benzonitrile <=> Benzoate. Benzonitrile + 2 H2O <=> Benzoate + Ammonia (R05591, EC 3.5.5.1). Catalysed by nitrilase: GQ464_016925.
- Benzamide <=> Benzoate. Benzamide + H2O <=> Benzoate + Ammonia (R05590, EC 3.5.1.4). Catalysed by amidase: GQ464_017160.
- 3,24-Dioxocholest-4-en-26-oyl-CoA <=> 3-Oxochol-4-en-24-oyl-CoA. 3,24-Dioxocholest-4-en-26-oyl-CoA + CoA <=> 3-Oxochol-4-en-24-oyl-CoA + Propanoyl-CoA (R13467, EC 2.3.1.16). Catalysed by acetyl-CoA acyltransferase: GQ464_014270.
- 3,22-Dioxochol-4-en-24-oyl-CoA <=> 3-Oxopregnene-20-carboxyl-CoA. 3,22-Dioxochol-4-en-24-oyl-CoA + CoA <=> 3-Oxopregnene-20-carboxyl-CoA + Acetyl-CoA (R13471, EC 2.3.1.16). Catalysed by acetyl-CoA acyltransferase: GQ464_014270.
- 3-[(3aS,4S,5R,7aS)-5-Hydroxy-7a-methyl-1-oxooctahydro-1H-inden-4-yl]-3-oxopropanoyl-CoA <=> (3aS,4S,5R,7aS)-5-Hydroxy-7a-methyl-1-oxooctahydro-1H-indene-4-carboxyl-CoA + Acetyl-CoA. 3-[(3aS,4S,5R,7aS)-5-Hydroxy-7a-methyl-1-oxooctahydro-1H-inden-4-yl]-3-oxopropanoyl-CoA + CoA <=> (3aS,4S,5R,7aS)-5-Hydroxy-7a-methyl-1-oxooctahydro-1H-indene-4-carboxyl-CoA + Acetyl-CoA (R13479, EC 2.3.1.16). Catalysed by acetyl-CoA acyltransferase: GQ464_014270.
- 9-Carboxy-6-methyl-3,7-dioxononanoyl-CoA <=> 7-Carboxy-4-methyl-5-oxoheptanoyl-CoA. 9-Carboxy-6-methyl-3,7-dioxononanoyl-CoA + CoA <=> 7-Carboxy-4-methyl-5-oxoheptanoyl-CoA + Acetyl-CoA (R13483, EC 2.3.1.16). Catalysed by acetyl-CoA acyltransferase: GQ464_014270.

## Other genes on the map
- kduI (GQ464_013595): 5-dehydro-4-deoxy-D-glucuronate isomerase [K01815; EC 5.3.1.17]
- GQ464_011570: cupin domain-containing protein [K26933; EC 4.2.99.25]
- GQ464_015815: cupin domain-containing protein [K26933; EC 4.2.99.25]

The pathway described above: Microbial metabolism in diverse environments - Rhodocaloribacter litoris
KEGG pathway rlo01120

## Modules complete in this genome
- Pentose phosphate pathway, non-oxidative phase, fructose-6P => ribose-5P (M00007)
- Galacturonate degradation, bacteria, galacturonate => pyruvate + glyceraldehyde-3P (M00631)
- CAM (Crassulacean acid metabolism), dark (M00168)

## Related pathways
- Glycolysis / Gluconeogenesis; Citrate cycle (TCA cycle); Pentose phosphate pathway; Fructose and mannose metabolism; Ascorbate and aldarate metabolism; Purine metabolism; Glycine, serine and threonine metabolism; Lysine biosynthesis; Lysine degradation; Tyrosine metabolism; Phenylalanine metabolism; Chlorocyclohexane and chlorobenzene degradation; Benzoate degradation; Fluorobenzoate degradation; Inositol phosphate metabolism; Pyruvate metabolism; Xylene degradation; Toluene degradation; Chloroalkane and chloroalkene degradation; Naphthalene degradation; Aminobenzoate degradation; Glyoxylate and dicarboxylate metabolism; Nitrotoluene degradation; Styrene degradation; Methane metabolism; Carbon fixation by Calvin cycle; Other carbon fixation pathways; Vitamin B6 metabolism; Nicotinate and nicotinamide metabolism; Pinene, camphor and geraniol degradation; Nitrogen metabolism; Sulfur metabolism
